One subsystem of AGORA2 Acinetobacter pittii ANC 4050, a genome-scale metabolic model of Acinetobacter pittii ANC 4050, version 2.01: 16 reactions and 28 genes.

reaction | equation | compartment | EC | gene rule | PMID
3-aminobutyryl-CoA ammonia-lyase | L-3-Aminobutyryl-CoA + proton -> crotonoyl-CoA(4-) + Ammonium | cytosol | 4.3.1.14 | WP_016141918.1 | -
Lysine biosynthesis AAA pathway 2/AcetylCoA to Lysine | N2-Acetyl-L-aminoadipyl-delta-phosphate + Nicotinamide adenine dinucleotide phosphate - reduced -> N2-Acetyl-L-aminoadipate semialdehyde + Nicotinamide adenine dinucleotide phosphate + hydrogenphosphate | cytosol | - | F931_RS16055 or WP_016142294.1 | -
Acetyl-L,L-diaminopimelate aminotransferase | 2-Oxoglutarate + N6-Acetyl-LL-2,6-diaminoheptanedioate <-> N Acetyl L 2 amino 6 oxopimelate + L-glutamate | cytosol | 2.6.1.- | 1217691.3.105.peg or 1217691.3.2175.peg | -
succinyldiaminopimelate transaminase | 2-Oxoglutarate + N-Succinyl-LL-2,6-diaminoheptanedioate <-> L-glutamate + N-Succinyl-2-L-amino-6-oxoheptanedioate | cytosol | 2.6.1.17 | 1217691.3.1236_9.peg | -
N2-(D-1-carboxylethyl)-L-lysine:NADP+ oxidoreductase (L-lysine-forming) | Water + Lysopine + Nicotinamide adenine dinucleotide phosphate <-> proton + L-lysine + Nicotinamide adenine dinucleotide phosphate - reduced + Pyruvate | cytosol | - | WP_016141639.1 or F931_RS12035 or WP_025470378.1 or F931_RS15220 | -
Lysine 2,3-aminomutase (EC 5.4.3.2) | L-lysine <-> (3S)-3,6-Diaminohexanoate | cytosol | 5.4.3.2 | F931_RS05200 | -
Lysine racemase | L-lysine <-> D-lysine | cytosol | - | F931_RS16660 or F931_RS21020 | -
4-hydroxy-tetrahydrodipicolinate synthase | L-Aspartate 4-semialdehyde + Pyruvate <-> 4-hydroxy-tetrahydrodipicolinate + Water + proton | cytosol | - | 1217691.3.1460.peg or 1217691.3.1985.peg or 1217691.3.2608.peg or 1217691.3.2873.peg or 1217691.3.791.peg | -
4-hydroxy-tetrahydrodipicolinate reductase | 4-hydroxy-tetrahydrodipicolinate + proton + Nicotinamide adenine dinucleotide - reduced <-> Water + Nicotinamide adenine dinucleotide + 2,3,4,5-Tetrahydrodipicolinate | cytosol | - | 1217691.3.2851.peg | -
tetrahydrodipicolinate succinylase | Water + Succinyl-CoA + 2,3,4,5-Tetrahydrodipicolinate -> Coenzyme A + N-Succinyl-2-L-amino-6-oxoheptanedioate | cytosol | 2.3.1.117 | 1217691.3.122.peg | -
N-acetyl-L,L-diaminopimelate deacetylase | Water + N6-Acetyl-LL-2,6-diaminoheptanedioate <-> LL-2,6-Diaminoheptanedioate + Acetate | cytosol | 3.5.1.47 | 1217691.3.67_17.peg | -
diaminopimelate epimerase | LL-2,6-Diaminoheptanedioate <-> meso-2,6-Diaminoheptanedioate | cytosol | 5.1.1.7 | WP_016140226.1 or F931_RS04360 | -
diaminopimelate decarboxylase | meso-2,6-Diaminoheptanedioate + proton -> Carbon dioxide + L-lysine | cytosol | 4.1.1.20 | 1217691.3.1303_22.peg or 1217691.3.2033_22.peg or 1217691.3.3391_21.peg | -
HMR 6975 | S-Adenosyl-L-methionine + Peptidyl-L-lysine -> Protein N6-Methyl-L-Lysine + S-Adenosyl-L-homocysteine | cytosol | 2.1.1.43 | F931_RS17860 | -
S-Adenosyl-L-Methionine:Cytochrome-C-L-Lysine N6-Methyltransferase | Protein N6-Methyl-L-Lysine + S-Adenosyl-L-methionine -> Protein N6,N6-dimethyl-L-lysine + S-Adenosyl-L-homocysteine | cytosol | 2.1.1.43 | F931_RS17860 | -
succinyl-diaminopimelate desuccinylase | Water + N-Succinyl-LL-2,6-diaminoheptanedioate -> LL-2,6-Diaminoheptanedioate + Succinate | cytosol | 3.5.1.18 | 1217691.3.3422.peg | -

Genes: WP_016141918.1, 1217691.3.2851.peg, 1217691.3.1460.peg, 1217691.3.1985.peg, 1217691.3.2608.peg, 1217691.3.2873.peg, 1217691.3.791.peg, F931_RS16055, WP_016142294.1, 1217691.3.105.peg, 1217691.3.2175.peg, WP_016141639.1, F931_RS12035, WP_025470378.1, F931_RS15220, 1217691.3.67_17.peg, 1217691.3.1303_22.peg, 1217691.3.2033_22.peg, 1217691.3.3391_21.peg, WP_016140226.1, F931_RS04360, F931_RS17860, F931_RS05200, F931_RS16660, F931_RS21020, 1217691.3.3422.peg, 1217691.3.1236_9.peg, 1217691.3.122.peg

Subsystem: Lysine metabolism